One subsystem of C_beijerinckii_13821 (DriesClose/Validation-PaRMMoSaHN), a genome-scale metabolic model of an organism or community that the file does not name: 5 reactions and 3 genes.

reaction | equation | compartment | EC | gene rule | PMID
6-Phospho-D-gluconate hydro-lyase(2-dehydro-3-deoxy-6-phospho-D-gluconate-forming) | 6-Phospho-D-gluconate → H2O + 2-Keto-3-deoxy-6-phosphogluconate | cytosol | 4.2.1.12 | EGBHEG_21435 | -
2-dehydro-3-deoxy-D-gluconate-6-phosphate D-glyceraldehyde-3-phosphate-lyase | 2-Keto-3-deoxy-6-phosphogluconate ⇌ Pyruvate + Glyceraldehyde3-phosphate | cytosol | 4.1.2.55, 4.1.2.14 | EGBHEG_02245 | -
2-dehydro-3-deoxy-D-galactonate-6-phosphate D-glyceraldehyde-3-phosphate-lyase (pyruvate-forming) | 2-Dehydro-3-deoxy-D-galactonate 6-phosphate ⇌ Pyruvate + Glyceraldehyde3-phosphate | cytosol | 4.1.2.55, 4.1.2.14 | EGBHEG_02245 | -
D-4-Hydroxy-2-oxoglutarate glyoxylate-lyase | (2R)-2-hydroxy-4-oxopentanedioate ⇌ Pyruvate + Glyoxalate | cytosol | 4.1.2.55, 4.1.2.14 | EGBHEG_06090 | -
6-Phospho-D-gluconate hydro-lyase(2-dehydro-3-deoxy-6-phospho-D-gluconate-forming) | 6-Phospho-D-gluconate → H2O + 2-Dehydro-3-deoxy-D-galactonate 6-phosphate | cytosol | 4.2.1.12 | EGBHEG_21435 | -

Genes: EGBHEG_02245, EGBHEG_21435, EGBHEG_06090

Subsystem: Entner-Doudoroff shunt